factor 430 biosynthesis in an organism or community that the file does not name
Subsystem of VYCS01-draft (chinnyy/Gapseq_sponge_MAGs), a genome-scale metabolic model of an organism or community that the file does not name. It holds 4 reactions and 2 genes.

1. S-Adenosyl-L-methionine:uroporphyrin-III C-methyltransferase, EC 2.1.1.107
   2 S-Adenosyl-L-methionine + UroporphyrinogenIII ⇌ H+ + 2 S-Adenosyl-homocysteine + Precorrin 2  (cytosol)
   Genes: contig_1_847545_848285

2. S-adenosyl-L-methionine:uroporphyrinogen-III C-methyltransferase, EC 2.1.1.107
   S-Adenosyl-L-methionine + UroporphyrinogenIII ⇌ H+ + S-Adenosyl-homocysteine + Precorrin 1  (cytosol)
   Genes: contig_1_847545_848285

3. S-adenosyl-L-methionine:precorrin-1 C-methyltransferase, EC 2.1.1.107
   S-Adenosyl-L-methionine + Precorrin 1 ⇌ S-Adenosyl-homocysteine + Precorrin 2  (cytosol)
   Genes: contig_1_847545_848285

4. Ni-sirohydrochlorin a,c-diamide synthase, EC 6.3.5.12
   2 H2O + 2 ATP + 2 L-Glutamine + Ni-sirohydrochlorin → 2 H+ + 2 ADP + 2 Phosphate + 2 L-Glutamate + Ni-sirohydrochlorin a,c-diamide  (cytosol)
   Genes: contig_1_656995_658338

Genes: contig_1_847545_848285, contig_1_656995_658338